# De Novo Triacylglycerol Biosynthesis TG(16:0/18:0/18:1(11Z)) (SMP0073923, PW074939)

Organism: Bos taurus
Category: Metabolite Pathway / Metabolic
Propagated by homology from SMP0017678

## Summary
A triglyceride (TG, triacylglycerol, TAG, or triacylglyceride) is an ester derived from glycerol and three fatty acids. Triglycerides are the main constituents of body fat in humans and other animals, as well as vegetable fat. They are also present in the blood to enable the bidirectional transference of adipose fat and blood glucose from the liver, and are a major component of human skin oils (Wikipedia). De novo biosynthesis of triglycerides is also known as the phosphatidic acid pathway, and it is mainly associated with the liver and adipose tissue. All membrane-localized enzymes are coloured dark green in the image. First, dihydroxyacetone phosphate (or glycerone phosphate) from glycolysis is used by the cytosolic enzyme glycerol-3-phosphate dehydrogenase [NAD(+)] to synthesize sn-glycerol 3-phosphate. Second, the mitochondrial outer membrane enzyme glycerol-3-phosphate acyltransferase esterifies an acyl-group to the sn-1 position of sn-glycerol 3-phosphate to form 1-acyl-sn-glycerol 3-phosphate (lysophosphatidic acid or LPA). The next three steps are localized to the endoplasmic reticulum membrane. The enzyme 1-acyl-sn-glycerol-3-phosphate acyltransferase converts LPA into phosphatidic acid (1,2-diacyl-sn-glycerol 3-phosphate) by esterifying an acyl-group to the sn-2 position of the glycerol backbone. Next, magnesium-dependent phosphatidate phosphatase catalyzes the conversion of phosphatidic acid into diacylglycerol. Last, the enzyme diacylglycerol O-acyltransferase synthesizes triacylglycerol from diacylglycerol and a fatty acyl-CoA.

## Proteins
Glycerol-3-phosphate dehydrogenase [NAD(+)], cytoplasmic (GPD1, Q5EA88); Dihydroxyacetone phosphate acyltransferase (GNPAT, A4IF87); Lipin 1 (LPIN1, E1BPE8); Diacylglycerol O-acyltransferase 1 (DGAT1, Q8MK44); 1-acyl-sn-glycerol-3-phosphate acyltransferase alpha (AGPAT1, Q95JH2)

## Metabolites
Coenzyme A; DG(16:0/18:0/0:0); Dihydroxyacetone phosphate; Glycerol 3-phosphate; Hydrogen Ion; LPA(16:0/0:0); NAD; NADH; PA(16:0/18:0); Palmityl-CoA; Phosphate; Stearoyl-CoA; TG(16:0/18:0/18:1(11Z)); Water; cis-Vaccenoyl-CoA

## Steps
1. NADH + Dihydroxyacetone phosphate + Hydrogen Ion => NAD + Glycerol 3-phosphate; catalysed by Glycerol-3-phosphate dehydrogenase [NAD(+)], cytoplasmic (GPD1)
2. Palmityl-CoA + Glycerol 3-phosphate => Coenzyme A + LPA(16:0/0:0); catalysed by Dihydroxyacetone phosphate acyltransferase (GNPAT)
3. Transport: LPA(16:0/0:0) [Mitochondrial Outer Membrane] => LPA(16:0/0:0) [Endoplasmic Reticulum Membrane]
4. Stearoyl-CoA + LPA(16:0/0:0) => Coenzyme A + PA(16:0/18:0); catalysed by 1-acyl-sn-glycerol-3-phosphate acyltransferase alpha (AGPAT1)
5. Water + PA(16:0/18:0) => DG(16:0/18:0/0:0) + Phosphate; catalysed by Lipin 1 (LPIN1)
6. DG(16:0/18:0/0:0) + cis-Vaccenoyl-CoA => Coenzyme A + TG(16:0/18:0/18:1(11Z)); catalysed by Diacylglycerol O-acyltransferase 1 (DGAT1)

## Linked pathways
Glycolysis via Dihydroxyacetone phosphate

## References
PMID 8944226, PMID 16305752, PMID 11860120, PMID 19393038, PMID 11827942, PMID 12077321